Cardiolipin Biosynthesis CL(i-12:0/14:0/18:2(9Z,11Z)/22:0) (SMP0309957)

Organism: Mus musculus
Category: Metabolite Pathway / Metabolic

Description:
Cardiolipin (CL) is an important component of the inner mitochondrial membrane where it constitutes about 20% of the total lipid composition. It is essential for the optimal function of numerous enzymes that are involved in mitochondrial energy metabolism (Wikipedia). Cardiolipin biosynthesis occurs mainly in the mitochondria, but there also exists an alternative synthesis route for CDP-diacylglycerol that takes place in the endoplasmic reticulum. This second route may supplement this pathway. All membrane-localized enzymes are coloured dark green in the image. First, dihydroxyacetone phosphate (or glycerone phosphate) from glycolysis is used by the cytosolic enzyme glycerol-3-phosphate dehydrogenase [NAD(+)] to synthesize sn-glycerol 3-phosphate. Second, the mitochondrial outer membrane enzyme glycerol-3-phosphate acyltransferase esterifies an acyl-group to the sn-1 position of sn-glycerol 3-phosphate to form 1-acyl-sn-glycerol 3-phosphate (lysophosphatidic acid or LPA). Third, the enzyme 1-acyl-sn-glycerol-3-phosphate acyltransferase converts LPA into phosphatidic acid (PA or 1,2-diacyl-sn-glycerol 3-phosphate) by esterifying an acyl-group to the sn-2 position of the glycerol backbone. PA is then transferred to the inner mitochondrial membrane to continue cardiolipin synthesis. Fourth, magnesium-dependent phosphatidate cytidylyltransferase catalyzes the conversion of PA into CDP-diacylglycerol. Fifth, CDP-diacylglycerol--glycerol-3-phosphate 3-phosphatidyltransferase synthesizes phosphatidylglycerophosphate (PGP). Sixth, phosphatidylglycerophosphatase and protein-tyrosine phosphatase dephosphorylates PGP to form phosphatidylglycerol (PG). Last, cardiolipin synthase catalyzes the synthesis of cardiolipin by transferring a phosphatidyl group from a second CDP-diacylglycerol to PG. It requires a divalent metal cation cofactor.

References:
PMID 3027100, PMID 3755721, PMID 3015943, PMID 1721057, PMID 16682971, PMID 16141072